One subsystem of 160490.10 (emmamglass/Bacterial_Pathogens_GENRE_Database), a genome-scale metabolic model of Streptococcus pyogenes M1 GAS: 5 reactions and 9 genes.
The model file names no subsystems; reactions are grouped by the subsystem or pathway that their identifiers have in BiGG, VMH, KEGG or MetaCyc, so a group may be only a fragment of its pathway.
Identifiers like bthv:CQJ30_07105 are KEGG genes, often of other species, which seem to stand in for this genome's matching genes.

1. 5-amino-6-(5-phosphoribitylamino)uracil phosphatase, EC 3.1.3.-, 3.1.3.104
   H2O + 5-Amino-6--5-phosphoribitylaminouracil => 4--1-D-Ribitylamino-5-aminouracil + Phosphate  (cytosol)
   Genes: bthv:CQJ30_07105 or spy:SPy_1737 or bay:RBAM_004270 or erm:EYR00_04730 or vil:CFK37_11325 or bmet:BMMGA3_09445

2. FAD nucleotidohydrolase, EC 3.6.1.18, 3.6.1.9
   FAD + H2O => FMN + AMP + 2 H+  (cytosol)

3. ATP:riboflavin 5'-phosphotransferase, EC 2.7.1.26
   Riboflavin + ATP <=> FMN + ADP  (cytosol)
   Genes: spy:SPy_1250 or sbr:SY1_23010

4. ATP:FMN adenylyltransferase, EC 2.7.7.2
   ATP + FMN => FAD + PPi  (cytosol)
   Genes: spy:SPy_1250 or sbr:SY1_23010

5. Fmn Hydrolase, EC 3.1.3.-, 3.1.3.102, 3.1.3.2
   H2O + FMN => Phosphate + H+ + Riboflavin  (cytosol)
   Genes: erm:EYR00_04730 or spy:SPy_1113

Subsystem: Riboflavin metabolism